One subsystem of Path2Models BMID000000141848, a genome-scale metabolic model of Jannaschia sp. (strain CCS1): 21 reactions and 42 genes.
The model assigns no subsystems; reactions are grouped by the KEGG pathway of their KEGG reaction, so a group may be only a fragment of its pathway. Arrows are two-way because the pipeline did not curate directions.

1. D-fructose-1,6-bisphosphate D-glyceraldehyde-3-phosphate-lyase (glycerone-phosphate-forming), EC 4.1.2.13
   D-fructofuranose 1,6-bisphosphate(4-) <-> D-glyceraldehyde 3-phosphate + glycerone phosphate  (intracellular)
   Genes: Jann_1417 or Jann_1693 or MetaCyc_GI1R_1428_MONOMER or MetaCyc_GI1R_1705_MONOMER

2. D-glyceraldehyde-3-phosphate:NAD+ oxidoreductase (phosphorylating), EC 1.2.1.12, 1.2.1.13, 1.2.1.59
   H(+) + NADH(2-) + 3-phosphonato-D-glyceroyl phosphate(4-) <-> D-glyceraldehyde 3-phosphate + NAD(+) + phosphate  (intracellular)
   Genes: Jann_1695 or Jann_1698 or Jann_3828 or MetaCyc_GI1R_1707_MONOMER or MetaCyc_GI1R_1710_MONOMER or MetaCyc_GI1R_3872_MONOMER

3. D-glyceraldehyde-3-phosphate aldose-ketose-isomerase, EC 5.3.1.1
   glycerone phosphate <-> D-glyceraldehyde 3-phosphate  (intracellular)
   Genes: Jann_1733 or MetaCyc_GI1R_1745_MONOMER

4. Sedoheptulose-7-phosphate:D-glyceraldehyde-3-phosphate glycolaldehyde transferase, EC 2.2.1.1
   sedoheptulose 7-phosphate(2-) + D-glyceraldehyde 3-phosphate <-> D-xylulose 5-phosphate(2-) + D-ribose 5-phosphate  (intracellular)
   Genes: Jann_1700 or MetaCyc_GI1R_1712_MONOMER or MetaCyc_GI1R_3596_MONOMER

5. D-ribose-5-phosphate aldose-ketose-isomerase, EC 5.3.1.20, 5.3.1.6
   D-ribulose 5-phosphate(2-) <-> D-ribose 5-phosphate  (intracellular)
   Genes: Jann_3175 or MetaCyc_GI1R_3210_MONOMER

6. D-Ribulose-5-phosphate 3-epimerase, EC 5.1.3.1
   D-xylulose 5-phosphate(2-) <-> D-ribulose 5-phosphate(2-)  (intracellular)
   Genes: Jann_0790 or MetaCyc_GI1R_797_MONOMER

7. D-Fructose 6-phosphate:D-glyceraldehyde-3-phosphate glycolaldehyde transferase, EC 2.2.1.1
   D-xylulose 5-phosphate(2-) + D-erythrose 4-phosphate(2-) <-> D-glyceraldehyde 3-phosphate + beta-D-fructofuranose 6-phosphate(2-)  (intracellular)
   Genes: Jann_1700 or MetaCyc_GI1R_1712_MONOMER or MetaCyc_GI1R_3596_MONOMER

8. D-glyceraldehyde-3-phosphate:NADP+ oxidoreductase (phosphorylating), EC 1.2.1.13, 1.2.1.59
   H(+) + 3-phosphonato-D-glyceroyl phosphate(4-) + NADPH <-> NADP(+) + D-glyceraldehyde 3-phosphate + phosphate  (intracellular)
   Genes: Jann_1695 or Jann_1698 or Jann_3828 or MetaCyc_GI1R_1707_MONOMER or MetaCyc_GI1R_1710_MONOMER or MetaCyc_GI1R_3872_MONOMER

9. (S)-Malate:NADP+ oxidoreductase(oxaloacetate-decarboxylating), EC 1.1.1.38, 1.1.1.39, 1.1.1.40, 4.1.1.3
   CO(2) + pyruvate + NADPH <-> NADP(+) + (S)-malate  (intracellular)
   Genes: Jann_0210 or Jann_2989 or MetaCyc_GI1R_211_MONOMER or MetaCyc_GI1R_825_MONOMER or MetaCyc_GI1R_2159_MONOMER or MetaCyc_GI1R_3023_MONOMER

10. (S)-malate:NAD+ oxidoreductase, EC 1.1.1.299, 1.1.1.37, 1.1.1.38
   H(+) + NADH(2-) + oxaloacetate <-> NAD(+) + (S)-malate  (intracellular)
   Genes: Jann_0818 or MetaCyc_GI1R_4176_MONOMER

11. (S)-malate:NAD+ oxidoreductase (decarboxylating), EC 1.1.1.38, 1.1.1.39, 1.1.1.40, 4.1.1.3
   NAD(+) + (S)-malate <-> NADH(2-) + CO(2) + pyruvate  (intracellular)
   Genes: Jann_0210 or Jann_2989 or MetaCyc_GI1R_211_MONOMER or MetaCyc_GI1R_825_MONOMER or MetaCyc_GI1R_2159_MONOMER or MetaCyc_GI1R_3023_MONOMER

12. ATP:oxaloacetate carboxy-lyase (transphosphorylating;phosphoenolpyruvate-forming), EC 4.1.1.49
   CO(2) + ADP + phosphoenolpyruvate <-> ATP + oxaloacetate  (intracellular)
   Genes: Jann_0535 or MetaCyc_GI1R_540_MONOMER

13. L-Aspartate:2-oxoglutarate aminotransferase, EC 2.6.1.1
   oxaloacetate + L-glutamate <-> 2-oxoglutarate + L-aspartate(1-)  (intracellular)
   Genes: Jann_2654 or MetaCyc_GI1R_2682_MONOMER

14. L-Alanine:2-oxoglutarate aminotransferase, EC 2.6.1.2
   pyruvate + L-glutamate <-> 2-oxoglutarate + L-alanine zwitterion  (intracellular)
   Genes: Jann_0458 or Jann_1162 or Jann_2602 or Jann_3472 or Jann_2654

15. phosphate:oxaloacetate carboxy-lyase (adding phosphate;phosphoenolpyruvate-forming), EC 4.1.1.31
   H(+) + oxaloacetate + phosphate <-> CO(2) + H2O + phosphoenolpyruvate  (intracellular)
   Genes: Jann_0535

16. 3-phospho-D-glycerate carboxy-lyase (dimerizing; D-ribulose-1,5-bisphosphate-forming), EC 4.1.1.39
   2 H(+) + 2 3-phospho-D-glycerate <-> D-ribulose 1,5-bisphosphate(4-) + CO(2) + H2O  (intracellular)
   Genes: Jann_3063

17. ATP:pyruvate,phosphate phosphotransferase, EC 2.7.9.1
   pyruvate + ATP + phosphate <-> H(+) + diphosphate(3-) + AMP + phosphoenolpyruvate  (intracellular)
   Genes: Jann_2730 or MetaCyc_GI1R_2758_MONOMER

18. (S)-malate:NADP+ oxidoreductase, EC 1.1.1.299, 1.1.1.82
   H(+) + oxaloacetate + NADPH <-> NADP(+) + (S)-malate  (intracellular)
   Genes: Jann_0818 or MetaCyc_GI1R_825_MONOMER or MetaCyc_GI1R_2159_MONOMER

19. D-Fructose-1,6-bisphosphate 1-phosphohydrolase, EC 3.1.3.11
   H2O + D-fructofuranose 1,6-bisphosphate(4-) <-> beta-D-fructofuranose 6-phosphate(2-) + phosphate  (intracellular)
   Genes: Jann_3000 or MetaCyc_GI1R_3034_MONOMER

20. Sedoheptulose 1,7-bisphosphate D-glyceraldehyde-3-phosphate-lyase, EC 4.1.2.-, 4.1.2.13
   D-erythrose 4-phosphate(2-) + glycerone phosphate <-> sedoheptulose 1,7-bisphosphate(4-)  (intracellular)
   Genes: Jann_1417 or Jann_1693

21. ATP:3-phospho-D-glycerate 1-phosphotransferase, EC 2.7.2.3
   3-phosphonato-D-glyceroyl phosphate(4-) + ADP <-> 3-phospho-D-glycerate + ATP  (intracellular)
   Genes: Jann_1694 or MetaCyc_GI1R_1706_MONOMER

Subsystem: Carbon fixation in photosynthetic organisms